superoxide radicals degradation in an organism or community that the file does not name
Subsystem of GCA_000828055.2 (dienerlab/2026_strain_course), a genome-scale metabolic model of an organism or community that the file does not name. It holds 5 reactions and 6 genes.

- 2 H2O2 -> 2 H2O + O2 in the cytosol. hydrogen-peroxide:hydrogen-peroxide oxidoreductase (EC 1.11.1.6, 1.11.1.21), encoded by CP010523_2_1576 or CP010523_2_2397 or CP010523_2_3042. KEGG R00009; MetaNetX MNXR96455.
- H2O2 + Methanol -> 2 H2O + Formaldehyde in the cytosol. methanol:hydrogen-peroxide oxidoreductase (EC 1.11.1.6, 1.11.1.21), encoded by CP010523_2_1576 or CP010523_2_2397 or CP010523_2_3042. KEGG R00602; MetaNetX MNXR103159.
- 3 O2 + 2 3-Hydroxyanthranilate -> 3 H2O2 + Cinnavalininate in the cytosol. Hydorogen-peroxide:hydrogen-peroxide oxidoreductase (EC 1.11.1.6, 1.11.1.21), encoded by CP010523_2_1576 or CP010523_2_2397 or CP010523_2_3042.
- 4 O2 + 2 3-Hydroxyanthranilate -> 2 H+ + 2 H2O2 + 2 O2- + Cinnavalininate in the cytosol. Hydorogen-peroxide:hydrogen-peroxide oxidoreductase (EC 1.11.1.6, 1.11.1.21), encoded by CP010523_2_1576 or CP010523_2_2397 or CP010523_2_3042.
- 2 H+ + 2 O2- -> H2O2 + O2 in the cytosol. Superoxide:superoxide oxidoreductase (EC 1.15.1.1), encoded by CP010523_2_2225 or CP010523_2_2235 or CP010523_2_4994.

Genes: CP010523_2_1576, CP010523_2_2397, CP010523_2_3042, CP010523_2_2225, CP010523_2_2235, CP010523_2_4994